Pathway: Selenocompound metabolism - Enterobacter roggenkampii 35734
KEGG pathway ecls00450
Organism: Enterobacter roggenkampii 35734 (Prokaryotes > Bacteria > Enterobacteria > Enterobacter)
Derived from the reference map by orthology, which does not show that the pathway is active here.
Only part of this genome's gene assignments is listed here.
Class: Metabolism > Metabolism of other amino acids

## Reactions
* Hydrogen selenide => Selenophosphoric acid. ATP + Hydrogen selenide + H2O <=> AMP + Selenophosphoric acid + Orthophosphate (R03595, EC 2.7.9.3). Catalysed by selenide, water dikinase: LI67_009995.
* L-Seryl-tRNA(Sec) + Selenophosphoric acid => L-Selenocysteinyl-tRNA(Sec). L-Seryl-tRNA(Sec) + Selenophosphoric acid <=> L-Selenocysteinyl-tRNA(Sec) + Orthophosphate (R08219, EC 2.9.1.1). Catalysed by L-seryl-tRNA(Ser) seleniumtransferase: LI67_001645, LI67_003465.
* Selenate => Adenylyl selenate. ATP + Selenate <=> Diphosphate + Adenylyl selenate (R04929, EC 2.7.7.4). Catalysed by sulfate adenylyltransferase subunit 1: cysN (LI67_019040).
* L-Selenocysteine => L-Selenocystathionine. O-Phosphorylhomoserine + L-Selenocysteine <=> L-Selenocystathionine + Orthophosphate (R04944, EC 2.5.1.48). Catalysed by cystathionine gamma-synthase: LI67_023800.
* L-Selenocystathionine => Selenohomocysteine. L-Selenocystathionine + H2O <=> Selenohomocysteine + Ammonia + Pyruvate (R04941, EC 4.4.1.13). Catalysed by cysteine-S-conjugate beta-lyase: LI67_020550; cysteine-S-conjugate beta-lyase: LI67_010745.
* Selenohomocysteine => L-Selenomethionine. Selenohomocysteine + 5-Methyltetrahydropteroyltri-L-glutamate <=> L-Selenomethionine + Tetrahydropteroyltri-L-glutamate (R09365, EC 2.1.1.13, 2.1.1.14). Catalysed by 5-methyltetrahydrofolate--homocysteine methyltransferase: metH (LI67_002125); 5-methyltetrahydropteroyltriglutamate--homocysteine methyltransferase: LI67_015170, LI67_023365.
* L-Selenomethionine => Selenomethionyl-tRNA(Met). ATP + L-Selenomethionine + tRNA(Met) <=> AMP + Diphosphate + Selenomethionyl-tRNA(Met) (R04773, EC 6.1.1.10). Catalysed by methionyl-tRNA synthetase: metG (LI67_016020).
* L-Selenocysteine => L-Selenocystathionine. O-Succinyl-L-homoserine + L-Selenocysteine <=> L-Selenocystathionine + Succinate (R04946, EC 2.5.1.48). Catalysed by cystathionine gamma-synthase: LI67_023800.
